A KEGG organism pathway
Organism: Coniophora puteana (Eukaryotes > Fungi > Basidiomycetes > Agaricomycetes) (part 6 of 9)
Genes are placed on KEGG's reference pathway by orthology. The organism may not use every step.

Further reactions
  Ubiquinone + NADH + H+ => Ubiquinol + NAD+. Ubiquinone + NADH + H+ + 4 H+ <=> Ubiquinol + NAD+ + 4 H+ (R11945, EC 7.1.1.2). Catalysed by NADH dehydrogenase (ubiquinone) Fe-S protein 1: CONPUDRAFT_106027; NADH dehydrogenase (ubiquinone) Fe-S protein 2: CONPUDRAFT_116646; NADH dehydrogenase (ubiquinone) Fe-S protein 3: CONPUDRAFT_161175; NADH dehydrogenase (ubiquinone) Fe-S protein 7: CONPUDRAFT_53356; NADH dehydrogenase (ubiquinone) Fe-S protein 8: CONPUDRAFT_72556; NADH dehydrogenase (ubiquinone) flavoprotein 1: CONPUDRAFT_82497; NADH dehydrogenase (ubiquinone) flavoprotein 2: CONPUDRAFT_98117.
  Ubiquinone + Succinate <=> Ubiquinol + Fumarate (R13223, EC 1.3.5.1). Catalysed by succinate dehydrogenase (ubiquinone) flavoprotein subunit: CONPUDRAFT_79706; succinate dehydrogenase (ubiquinone) iron-sulfur subunit: CONPUDRAFT_131659.
  D-Ribose 5-phosphate <=> 5-Phospho-alpha-D-ribose 1-diphosphate. ATP + D-Ribose 5-phosphate <=> AMP + 5-Phospho-alpha-D-ribose 1-diphosphate (R01049, EC 2.7.6.1). Catalysed by ribose-phosphate pyrophosphokinase: CONPUDRAFT_135288, CONPUDRAFT_78983.
  (Glc)3 (GlcNAc)2 (Man)9 (PP-Dol)1 + Protein asparagine <=> Dolichyl diphosphate + (Glc)3 (GlcNAc)2 (Man)9 (Asn)1. Protein asparagine + G00008 <=> Dolichyl diphosphate + G00009 (R05976, EC 2.4.99.18). Catalysed by dolichyl-diphosphooligosaccharide---protein glycosyltransferase: CONPUDRAFT_85444; dolichyl-diphosphooligosaccharide---protein glycosyltransferase subunit 1 (ribophorin I): CONPUDRAFT_139561; dolichyl-diphosphooligosaccharide---protein glycosyltransferase subunit 2 (ribophorin II): CONPUDRAFT_127967; dolichyl-diphosphooligosaccharide---protein glycosyltransferase subunit DAD1/OST2: CONPUDRAFT_81956; dolichyl-diphosphooligosaccharide---protein glycosyltransferase subunit DDOST/WBP1: CONPUDRAFT_48730.
  ADP + Orthophosphate <=> ATP + H2O. ATP + H2O <=> ADP + Orthophosphate (R00086, EC 3.6.1.5). Catalysed by Golgi apyrase: CONPUDRAFT_162097.
  D-Ribose 5-phosphate + D-Glyceraldehyde 3-phosphate + L-Glutamine <=> Pyridoxal phosphate. D-Ribose 5-phosphate + D-Glyceraldehyde 3-phosphate + L-Glutamine <=> Pyridoxal phosphate + L-Glutamate + 3 H2O + Orthophosphate (R10089, EC 4.3.3.6). Catalysed by pyridoxal 5'-phosphate synthase pdxS subunit: CONPUDRAFT_80008.
  Anhydromevalonyl-CoA + N5-Hydroxy-L-ornithine <=> N5-Anhydromevalonyl-N5-hydroxy-L-ornithine. N5-Hydroxy-L-ornithine + Anhydromevalonyl-CoA <=> N5-Anhydromevalonyl-N5-hydroxy-L-ornithine + CoA (R13753, EC 2.3.1.-). Catalysed by N5-hydroxy-L-ornithine N5-transacylase: CONPUDRAFT_109849, CONPUDRAFT_109863.
  N5-Acetyl-N5-hydroxy-L-ornithine <=> Ferricrocin. 3 N5-Acetyl-N5-hydroxy-L-ornithine + 2 Glycine + L-Serine <=> Ferricrocin (R13750). Catalysed by ferricrocin synthase: CONPUDRAFT_117672.
  3-Oxostearoyl-[acp] <=> (3R)-3-Hydroxyoctadecanoyl-[acyl-carrier protein]. 3-Oxostearoyl-[acp] + NADPH + H+ <=> (3R)-3-Hydroxyoctadecanoyl-[acyl-carrier protein] + NADP+ (R07763, EC 1.1.1.100). Catalysed by 3-oxoacyl-[acyl-carrier protein] reductase: CONPUDRAFT_140781.
  Octanoic acid <=> [Lipoyl-carrier protein E2]-N6-octanoyl-L-lysine. ATP + Octanoic acid + Lipoyl-carrier protein E2 <=> [Lipoyl-carrier protein E2]-N6-octanoyl-L-lysine + AMP + Diphosphate (R12429, EC 6.3.1.20). Catalysed by lipoate---protein ligase: CONPUDRAFT_64138.
  Hexadecanoic acid <=> Palmitoyl-CoA. Palmitoyl-CoA + H2O <=> CoA + Hexadecanoic acid (R01274, EC 3.1.2.22). Catalysed by palmitoyl-protein thioesterase: CONPUDRAFT_136384.
  Retinol <=> Retinal. Retinol + NAD+ <=> Retinal + NADH + H+ (R02124, EC 1.1.1.1). Catalysed by S-(hydroxymethyl)glutathione dehydrogenase / alcohol dehydrogenase: CONPUDRAFT_123551; alcohol dehydrogenase, propanol-preferring: CONPUDRAFT_150620, CONPUDRAFT_48270, CONPUDRAFT_60873, CONPUDRAFT_99033, CONPUDRAFT_99035.
  CoA <=> Acyl-carrier protein. CoA + Apo-[acyl-carrier protein] <=> Adenosine 3',5'-bisphosphate + Acyl-carrier protein (R01625, EC 2.7.8.7, 2.7.8.-). Catalysed by holo-[acyl-carrier protein] synthase: CONPUDRAFT_103462; 4'-phosphopantetheinyl transferase: CONPUDRAFT_110592, CONPUDRAFT_153130.
  Acetoacetyl-CoA <=> Acetoacetate. Succinyl-CoA + Acetoacetate <=> Succinate + Acetoacetyl-CoA (R00410, EC 2.8.3.5). Catalysed by 3-oxoacid CoA-transferase: CONPUDRAFT_80035, CONPUDRAFT_80036.
  Acetoacetyl-CoA <=> Acetoacetate. ATP + Acetoacetate + CoA <=> AMP + Diphosphate + Acetoacetyl-CoA (R01357, EC 6.2.1.16). Catalysed by acetoacetyl-CoA synthetase: CONPUDRAFT_101886, CONPUDRAFT_110814.
  Acetoacetyl-CoA <=> (S)-3-Hydroxybutanoyl-CoA. (S)-3-Hydroxybutanoyl-CoA + NADP+ <=> Acetoacetyl-CoA + NADPH + H+ (R01976, EC 1.1.1.157). Catalysed by 3-hydroxybutyryl-CoA dehydrogenase: CONPUDRAFT_73597.
  Episterol <=> 5,7,24(28)-Ergostatrienol. Episterol + 2 Ferrocytochrome b5 + Oxygen + 2 H+ <=> 5,7,24(28)-Ergostatrienol + 2 Ferricytochrome b5 + 2 H2O (R07505). Catalysed by Delta7-sterol 5-desaturase: CONPUDRAFT_135618, CONPUDRAFT_159631, CONPUDRAFT_84469.
  Carnosine <=> beta-Alanyl-N(pi)-methyl-L-histidine. S-Adenosyl-L-methionine + Carnosine <=> S-Adenosyl-L-homocysteine + beta-Alanyl-N(pi)-methyl-L-histidine (R02144, EC 2.1.1.22). Catalysed by carnosine N-methyltransferase: CONPUDRAFT_106078.
  3-Oxopropanoate <=> beta-Alanine. beta-Alanine + 2-Oxoglutarate <=> 3-Oxopropanoate + L-Glutamate (R00908, EC 2.6.1.19). Catalysed by 4-aminobutyrate aminotransferase: CONPUDRAFT_51658.
  Propanoyl-CoA <=> 2-Methylacetoacetyl-CoA. Propanoyl-CoA + Acetyl-CoA <=> CoA + 2-Methylacetoacetyl-CoA (R00927, EC 2.3.1.16). Catalysed by acetyl-CoA acyltransferase 1: CONPUDRAFT_115658, CONPUDRAFT_138184, CONPUDRAFT_45957.
  Propanoyl-CoA <=> Enzyme N6-(S-propyldihydrolipoyl)lysine. Propanoyl-CoA + Enzyme N6-(dihydrolipoyl)lysine <=> CoA + Enzyme N6-(S-propyldihydrolipoyl)lysine (R10998, EC 2.3.1.168). Catalysed by 2-oxoisovalerate dehydrogenase E2 component (dihydrolipoyl transacylase): CONPUDRAFT_133657.
  L-Glutamate <=> L-Glutamine. L-Glutamine + H2O <=> L-Glutamate + Ammonia (R00256, EC 6.3.5.5). Catalysed by carbamoyl-phosphate synthase large subunit: CONPUDRAFT_57746; carbamoyl-phosphate synthase small subunit: CONPUDRAFT_53089; carbamoyl-phosphate synthase / aspartate carbamoyltransferase: CONPUDRAFT_109182.
  2-Oxoglutaramate <=> 2-Oxoglutarate. 2-Oxoglutaramate + H2O <=> 2-Oxoglutarate + Ammonia (R00269, EC 3.5.1.3). Catalysed by omega-amidase: CONPUDRAFT_79944.
  2-Oxoglutarate <=> L-Glutamate. 2 L-Glutamate + NAD+ <=> L-Glutamine + 2-Oxoglutarate + NADH + H+ (R00093, EC 1.4.1.14). Catalysed by glutamate synthase (NADH): CONPUDRAFT_80026.
  L-Glutamate <=> (S)-1-Pyrroline-5-carboxylate. (S)-1-Pyrroline-5-carboxylate + NAD+ + 2 H2O <=> L-Glutamate + NADH + H+ (R00707, EC 1.2.1.88). Catalysed by 1-pyrroline-5-carboxylate dehydrogenase: CONPUDRAFT_84843.
  2-Oxoglutarate <=> L-Glutamate. L-Glutamate + NAD+ + H2O <=> 2-Oxoglutarate + Ammonia + NADH + H+ (R00243, EC 1.4.1.2). Catalysed by glutamate dehydrogenase: CONPUDRAFT_56097.
  Glycine + 2-Oxoglutarate <=> Glyoxylate + L-Glutamate. Glycine + H2O + Oxygen <=> Glyoxylate + Ammonia + Hydrogen peroxide (R00366, EC 1.4.3.3). Catalysed by D-amino-acid oxidase: CONPUDRAFT_109547, CONPUDRAFT_115900, CONPUDRAFT_129240.
  Glyoxylate <=> Glycolate. Glycolate + NADP+ <=> Glyoxylate + NADPH + H+ (R00465, EC 1.1.1.79). Catalysed by glyoxylate/hydroxypyruvate reductase: CONPUDRAFT_129151.
  Glyoxylate <=> (4R)-4-Hydroxy-2-oxoglutarate. (4R)-4-Hydroxy-2-oxoglutarate <=> Pyruvate + Glyoxylate (R00471, EC 4.1.3.16). Catalysed by 4-hydroxy-2-oxoglutarate aldolase: CONPUDRAFT_129595, CONPUDRAFT_51541.
  (4R)-4-Hydroxy-2-oxoglutarate <=> L-erythro-4-Hydroxyglutamate. L-erythro-4-Hydroxyglutamate + 2-Oxoglutarate <=> (4R)-4-Hydroxy-2-oxoglutarate + L-Glutamate (R05052, EC 2.6.1.1). Catalysed by aspartate aminotransferase, cytoplasmic: CONPUDRAFT_117448; aspartate aminotransferase, mitochondrial: CONPUDRAFT_78940.
  L-erythro-4-Hydroxyglutamate <=> L-1-Pyrroline-3-hydroxy-5-carboxylate. L-1-Pyrroline-3-hydroxy-5-carboxylate + NAD+ + 2 H2O <=> L-erythro-4-Hydroxyglutamate + NADH + H+ (R04444, EC 1.2.1.88). Catalysed by 1-pyrroline-5-carboxylate dehydrogenase: CONPUDRAFT_84843.
  L-erythro-4-Hydroxyglutamate <=> L-1-Pyrroline-3-hydroxy-5-carboxylate. L-1-Pyrroline-3-hydroxy-5-carboxylate + NADP+ + 2 H2O <=> L-erythro-4-Hydroxyglutamate + NADPH + H+ (R04445, EC 1.2.1.88). Catalysed by 1-pyrroline-5-carboxylate dehydrogenase: CONPUDRAFT_84843.
  L-erythro-4-Hydroxyglutamate <=> L-4-Hydroxyglutamate semialdehyde. L-erythro-4-Hydroxyglutamate + NADH + H+ <=> L-4-Hydroxyglutamate semialdehyde + NAD+ + H2O (R05051, EC 1.2.1.88). Catalysed by 1-pyrroline-5-carboxylate dehydrogenase: CONPUDRAFT_84843.
  L-Serine + Glyoxylate <=> Glycine + Hydroxypyruvate. L-Serine + Pyruvate <=> Hydroxypyruvate + L-Alanine (R00585, EC 2.6.1.51). Catalysed by alanine-glyoxylate transaminase / serine-glyoxylate transaminase / serine-pyruvate transaminase: CONPUDRAFT_83486.
  Pyridoxine <=> Pyridoxine phosphate. ATP + Pyridoxine <=> ADP + Pyridoxine phosphate (R01909, EC 2.7.1.35). Catalysed by pyridoxine kinase: CONPUDRAFT_147310.
  Pyridoxine <=> Pyridoxine phosphate. Pyridoxine + Orthophosphate <=> Pyridoxine phosphate + H2O (R01911, EC 3.1.3.74). Catalysed by pyridoxal phosphate phosphatase PHOSPHO2: CONPUDRAFT_52882.
  Glycine <=> L-Threonine. L-Threonine <=> Glycine + Acetaldehyde (R00751, EC 4.1.2.48). Catalysed by threonine aldolase: CONPUDRAFT_114920, CONPUDRAFT_161254.
  D-Aspartate <=> Oxaloacetate. D-Aspartate + H2O + Oxygen <=> Oxaloacetate + Ammonia + Hydrogen peroxide (R00359, EC 1.4.3.1). Catalysed by D-aspartate oxidase: CONPUDRAFT_146163.
  Pyruvate <=> (S)-Lactate. (S)-Lactate + 2 Ferricytochrome c <=> Pyruvate + 2 Ferrocytochrome c + 2 H+ (R00196, EC 1.1.2.3). Catalysed by L-lactate dehydrogenase (cytochrome): CONPUDRAFT_105301, CONPUDRAFT_137580, CONPUDRAFT_78892.
  (S)-Lactate <=> Acetate. (S)-Lactate + Oxygen <=> Acetate + CO2 + H2O (R00319, EC 1.13.12.4). Catalysed by lactate 2-monooxygenase: CONPUDRAFT_144284, CONPUDRAFT_159793, CONPUDRAFT_159794.
  Acetate <=> Acetyl adenylate. ATP + Acetate <=> Diphosphate + Acetyl adenylate (R00316, EC 6.2.1.1). Catalysed by acetyl-CoA synthetase: CONPUDRAFT_57994.
  Acetyl adenylate <=> Acetyl-CoA. Acetyl adenylate + CoA <=> AMP + Acetyl-CoA (R00236, EC 6.2.1.1). Catalysed by acetyl-CoA synthetase: CONPUDRAFT_57994.
  Acetaldehyde <=> Acetate. Acetaldehyde + NAD+ + H2O <=> Acetate + NADH + H+ (R00710, EC 1.2.1.3). Catalysed by aldehyde dehydrogenase (NAD+): CONPUDRAFT_112026, CONPUDRAFT_130377, CONPUDRAFT_61169, CONPUDRAFT_67148, CONPUDRAFT_81879, CONPUDRAFT_83133, CONPUDRAFT_83137, CONPUDRAFT_84755, CONPUDRAFT_85182, CONPUDRAFT_85744; aldehyde dehydrogenase family 7 member A1: CONPUDRAFT_106150.
  Pyruvate <=> (R)-Lactate. (R)-Lactate + 2 Ferricytochrome c <=> Pyruvate + 2 Ferrocytochrome c + 2 H+ (R00197, EC 1.1.2.4). Catalysed by D-lactate dehydrogenase (cytochrome): CONPUDRAFT_118155, CONPUDRAFT_126005, CONPUDRAFT_154924, CONPUDRAFT_65116.
  Pyruvate <=> Acetyl-CoA. Pyruvate + CoA + NAD+ <=> Acetyl-CoA + CO2 + NADH + H+ (R00209, EC 1.2.1.104). Catalysed by pyruvate dehydrogenase E1 component subunit alpha: CONPUDRAFT_116812; dihydrolipoyl dehydrogenase: CONPUDRAFT_93349; pyruvate dehydrogenase E2 component (dihydrolipoyllysine-residue acetyltransferase): CONPUDRAFT_161318.
  Pyruvate <=> L-Cysteine. L-Cysteine + H2O <=> Hydrogen sulfide + Pyruvate + Ammonia (R00782, EC 4.4.1.1). Catalysed by cystathionine gamma-lyase: CONPUDRAFT_139306.
  L-Cystine <=> Thiocysteine. L-Cystine + H2O <=> Pyruvate + Ammonia + Thiocysteine (R02408, EC 4.4.1.1). Catalysed by cystathionine gamma-lyase: CONPUDRAFT_139306.
  L-Cysteate <=> 3-Sulfopyruvate. L-Cysteate + 2-Oxoglutarate <=> 3-Sulfopyruvate + L-Glutamate (R02433, EC 2.6.1.1). Catalysed by aspartate aminotransferase, cytoplasmic: CONPUDRAFT_117448; aspartate aminotransferase, mitochondrial: CONPUDRAFT_78940.
  Pyruvate <=> Mercaptopyruvate. Mercaptopyruvate + Thioredoxin <=> Hydrogen sulfide + Pyruvate + Thioredoxin disulfide (R03105, EC 2.8.1.2). Catalysed by thiosulfate/3-mercaptopyruvate sulfurtransferase: CONPUDRAFT_80257, CONPUDRAFT_95066.
  3-Sulfinylpyruvate <=> 3-Sulfino-L-alanine. 3-Sulfino-L-alanine + 2-Oxoglutarate <=> 3-Sulfinylpyruvate + L-Glutamate (R02619, EC 2.6.1.1). Catalysed by aspartate aminotransferase, cytoplasmic: CONPUDRAFT_117448; aspartate aminotransferase, mitochondrial: CONPUDRAFT_78940.
  L-Cysteine + [Enzyme]-cysteine <=> [Enzyme]-S-sulfanylcysteine. [Enzyme]-cysteine + L-Cysteine <=> [Enzyme]-S-sulfanylcysteine + L-Alanine (R07460, EC 2.8.1.7). Catalysed by cysteine desulfurase: CONPUDRAFT_47262.
  3-Sulfino-L-alanine <=> Hypotaurine. 3-Sulfino-L-alanine <=> Hypotaurine + CO2 (R02466, EC 4.1.1.15). Catalysed by glutamate decarboxylase: CONPUDRAFT_135071.
  Taurine <=> L-Cysteate. L-Cysteate <=> Taurine + CO2 (R01682, EC 4.1.1.15). Catalysed by glutamate decarboxylase: CONPUDRAFT_135071.
  Pyruvate <=> (R)-Lactate. Pyruvate + (R)-2-Hydroxyglutarate <=> (R)-Lactate + 2-Oxoglutarate (R11593, EC 1.1.99.40). Catalysed by (R)-2-hydroxyglutarate---pyruvate transhydrogenase: CONPUDRAFT_115042.
  Mercaptopyruvate <=> L-Cysteine. L-Cysteine + 2-Oxoglutarate <=> Mercaptopyruvate + Glutamate (R00896, EC 2.6.1.1). Catalysed by aspartate aminotransferase, cytoplasmic: CONPUDRAFT_117448; aspartate aminotransferase, mitochondrial: CONPUDRAFT_78940.
  Phosphoenolpyruvate <=> Pyruvate. Nucleoside triphosphate + Pyruvate <=> NDP + Phosphoenolpyruvate (R02320, EC 2.7.1.40). Catalysed by pyruvate kinase: CONPUDRAFT_148866.
  Glyoxylate <=> Glycolate. Glycolate + NAD+ <=> Glyoxylate + NADH + H+ (R00717, EC 1.1.1.26). Catalysed by glyoxylate reductase: CONPUDRAFT_120017, CONPUDRAFT_56951, CONPUDRAFT_82819.
  2-Oxoglutarate <=> Succinyl-CoA. 2-Oxoglutarate + CoA + NAD+ <=> Succinyl-CoA + CO2 + NADH + H+ (R08549, EC 1.2.1.105). Catalysed by 2-oxoglutarate dehydrogenase E1 component: CONPUDRAFT_120732, CONPUDRAFT_124320; dihydrolipoyl dehydrogenase: CONPUDRAFT_93349; 2-oxoglutarate dehydrogenase E2 component (dihydrolipoamide succinyltransferase): CONPUDRAFT_83861.
  trans,trans-Farnesyl diphosphate <=> Squalene. 2 trans,trans-Farnesyl diphosphate + NADPH + H+ <=> Squalene + 2 Diphosphate + NADP+ (R06223, EC 2.5.1.21). Catalysed by farnesyl-diphosphate farnesyltransferase: CONPUDRAFT_112596.
  Lanosterol <=> 4,4-Dimethyl-5alpha-cholesta-8,14,24-trien-3beta-ol. Lanosterol + 6 Reduced ferredoxin + 6 H+ + 3 Oxygen <=> 4,4-Dimethyl-5alpha-cholesta-8,14,24-trien-3beta-ol + Formate + 6 Oxidized ferredoxin + 4 H2O (R12323, EC 1.14.15.36). Catalysed by sterol 14alpha-demethylase: CONPUDRAFT_119932, CONPUDRAFT_155370.
  Succinate semialdehyde <=> 2,4-Dihydroxyhept-2-enedioate. Succinate semialdehyde + Pyruvate <=> 2,4-Dihydroxyhept-2-enedioate (R01647, EC 4.1.2.52). Catalysed by 4-hydroxy-2-oxoheptanedioate aldolase: CONPUDRAFT_62471.
  2-Methylpropanoyl-CoA <=> 2-Methylprop-2-enoyl-CoA. 2-Methylpropanoyl-CoA + Acceptor <=> 2-Methylprop-2-enoyl-CoA + Reduced acceptor (R02661, EC 1.3.8.5, 1.3.8.7). Catalysed by acyl-CoA dehydrogenase: CONPUDRAFT_103203; short-chain 2-methylacyl-CoA dehydrogenase: CONPUDRAFT_81604.
  2-Methylprop-2-enoyl-CoA <=> (S)-3-Hydroxyisobutyryl-CoA. 2-Methylprop-2-enoyl-CoA + H2O <=> (S)-3-Hydroxyisobutyryl-CoA (R04224, EC 4.2.1.17). Catalysed by enoyl-CoA hydratase: CONPUDRAFT_135940.
  (S)-3-Hydroxyisobutyryl-CoA <=> (S)-3-Hydroxyisobutyrate. (S)-3-Hydroxyisobutyryl-CoA + H2O <=> CoA + (S)-3-Hydroxyisobutyrate (R05064, EC 3.1.2.4). Catalysed by 3-hydroxyisobutyryl-CoA hydrolase: CONPUDRAFT_162180.
  (S)-3-Hydroxyisobutyrate <=> (S)-Methylmalonate semialdehyde. (S)-3-Hydroxyisobutyrate + NAD+ <=> (S)-Methylmalonate semialdehyde + NADH + H+ (R05066, EC 1.1.1.31). Catalysed by 3-hydroxyisobutyrate dehydrogenase: CONPUDRAFT_98378.
  (S)-Methylmalonate semialdehyde <=> Propanoyl-CoA. (S)-Methylmalonate semialdehyde + CoA + NAD+ <=> Propanoyl-CoA + CO2 + NADH + H+ (R00935, EC 1.2.1.27). Catalysed by malonate-semialdehyde dehydrogenase (acetylating) / methylmalonate-semialdehyde dehydrogenase: CONPUDRAFT_148901.
  (S)-Methylmalonate semialdehyde <=> Methylmalonate. (S)-Methylmalonate semialdehyde + NAD+ + H2O <=> Methylmalonate + NADH + H+ (R03869, EC 1.2.1.3). Catalysed by aldehyde dehydrogenase (NAD+): CONPUDRAFT_112026, CONPUDRAFT_130377, CONPUDRAFT_61169, CONPUDRAFT_67148, CONPUDRAFT_81879, CONPUDRAFT_83133, CONPUDRAFT_83137, CONPUDRAFT_84755, CONPUDRAFT_85182, CONPUDRAFT_85744; aldehyde dehydrogenase family 7 member A1: CONPUDRAFT_106150.
  2-Methylpropanoyl-CoA <=> [Dihydrolipoyllysine-residue (2-methylpropanoyl)transferase] S-(2-methylpropanoyl)dihydrolipoyllysine. 2-Methylpropanoyl-CoA + Enzyme N6-(dihydrolipoyl)lysine <=> CoA + [Dihydrolipoyllysine-residue (2-methylpropanoyl)transferase] S-(2-methylpropanoyl)dihydrolipoyllysine (R02662, EC 2.3.1.168). Catalysed by 2-oxoisovalerate dehydrogenase E2 component (dihydrolipoyl transacylase): CONPUDRAFT_133657.
  Phosphatidylcholine <=> Phosphatidate. Phosphatidylcholine + H2O <=> Phosphatidate + Choline (R01310, EC 3.1.4.4). Catalysed by phospholipase D1/2: CONPUDRAFT_123707, CONPUDRAFT_85938.
  Phenylpyruvate <=> 2-Hydroxy-3-phenylpropenoate (R01378, EC 5.3.2.1). Catalysed by phenylpyruvate tautomerase: CONPUDRAFT_144997, CONPUDRAFT_150320, CONPUDRAFT_70300, CONPUDRAFT_80073.
  2-Phenylacetamide <=> Phenylacetic acid. 2-Phenylacetamide + H2O <=> Phenylacetic acid + Ammonia (R02540, EC 3.5.1.4). Catalysed by amidase: CONPUDRAFT_112288, CONPUDRAFT_125132, CONPUDRAFT_134067, CONPUDRAFT_138480, CONPUDRAFT_144842, CONPUDRAFT_149057, CONPUDRAFT_170346, CONPUDRAFT_78321, CONPUDRAFT_89393, CONPUDRAFT_92469.
  3-Fumarylpyruvate <=> Fumarate + Pyruvate. 3-Fumarylpyruvate + H2O <=> Fumarate + Pyruvate (R01085, EC 3.7.1.5). Catalysed by acylpyruvate hydrolase: CONPUDRAFT_162067.
  L-Phenylalanine <=> Phenethylamine. L-Phenylalanine <=> Phenethylamine + CO2 (R00699, EC 4.1.1.28). Catalysed by aromatic-L-amino-acid/L-tryptophan decarboxylase: CONPUDRAFT_144722.
  L-Tyrosine + 3,4-Dihydroxy-L-phenylalanine <=> Dopaquinone. 3,4-Dihydroxy-L-phenylalanine + L-Tyrosine + Oxygen <=> Dopaquinone + 3,4-Dihydroxy-L-phenylalanine + H2O (R02078, EC 1.14.18.1). Catalysed by tyrosinase: CONPUDRAFT_159604.
  3-(4-Hydroxyphenyl)pyruvate <=> 2-Hydroxy-3-(4-hydroxyphenyl)propenoate (R03342, EC 5.3.2.1). Catalysed by phenylpyruvate tautomerase: CONPUDRAFT_144997, CONPUDRAFT_150320, CONPUDRAFT_70300, CONPUDRAFT_80073.
  Mandelonitrile <=> Prunasin. Prunasin + H2O <=> Mandelonitrile + D-Glucose (R02558, EC 3.2.1.21). Catalysed by beta-glucosidase: CONPUDRAFT_137839; beta-glucosidase: CONPUDRAFT_102381, CONPUDRAFT_112748, CONPUDRAFT_118836, CONPUDRAFT_135086, CONPUDRAFT_138296, CONPUDRAFT_50078, CONPUDRAFT_89700.
  Prunasin <=> Amygdalin. Prunasin + D-Glucose <=> Amygdalin + H2O (R02985, EC 3.2.1.21). Catalysed by beta-glucosidase: CONPUDRAFT_137839; beta-glucosidase: CONPUDRAFT_102381, CONPUDRAFT_112748, CONPUDRAFT_118836, CONPUDRAFT_135086, CONPUDRAFT_138296, CONPUDRAFT_50078, CONPUDRAFT_89700.
  Caffeate <=> Caffeoyl-CoA. ATP + Caffeate + CoA <=> AMP + Diphosphate + Caffeoyl-CoA (R01943, EC 6.2.1.12). Catalysed by 4-coumarate--CoA ligase: CONPUDRAFT_124400, CONPUDRAFT_124412, CONPUDRAFT_125657, CONPUDRAFT_135419, CONPUDRAFT_165502.
  Quercetin <=> Isoquercitrin. Isoquercitrin + H2O <=> Quercetin + beta-D-Glucose (R13065, EC 3.2.1.21). Catalysed by beta-glucosidase: CONPUDRAFT_102381, CONPUDRAFT_112748, CONPUDRAFT_118836, CONPUDRAFT_135086, CONPUDRAFT_138296, CONPUDRAFT_50078, CONPUDRAFT_89700.
  Ferulate <=> Feruloyl-CoA. ATP + Ferulate + CoA <=> AMP + Diphosphate + Feruloyl-CoA (R02194, EC 6.2.1.12). Catalysed by 4-coumarate--CoA ligase: CONPUDRAFT_124400, CONPUDRAFT_124412, CONPUDRAFT_125657, CONPUDRAFT_135419, CONPUDRAFT_165502.
  Sinapate <=> Sinapoyl-CoA. ATP + Sinapate + CoA <=> AMP + Diphosphate + Sinapoyl-CoA (R02221, EC 6.2.1.12). Catalysed by 4-coumarate--CoA ligase: CONPUDRAFT_124400, CONPUDRAFT_124412, CONPUDRAFT_125657, CONPUDRAFT_135419, CONPUDRAFT_165502.
  5-Hydroxyferulic acid <=> 5-Hydroxyferuloyl-CoA. 5-Hydroxyferulic acid + CoA + ATP <=> 5-Hydroxyferuloyl-CoA + AMP + Diphosphate (R06583, EC 6.2.1.12). Catalysed by 4-coumarate--CoA ligase: CONPUDRAFT_124400, CONPUDRAFT_124412, CONPUDRAFT_125657, CONPUDRAFT_135419, CONPUDRAFT_165502.
  D-Ribulose 5-phosphate <=> D-Ribulose. ATP + D-Ribulose <=> ADP + D-Ribulose 5-phosphate (R01526, EC 2.7.1.47). Catalysed by D-ribulokinase: CONPUDRAFT_103014.
  GMP <=> GDP. GDP + H2O <=> GMP + Orthophosphate (R00328, EC 3.6.1.5). Catalysed by Golgi apyrase: CONPUDRAFT_162097.
  GDP <=> GTP. GTP + H2O <=> GDP + Orthophosphate (R00335, EC 3.6.1.5). Catalysed by Golgi apyrase: CONPUDRAFT_162097.
  Guanosine 3'-diphosphate 5'-triphosphate <=> Guanosine 3',5'-bis(diphosphate). Guanosine 3'-diphosphate 5'-triphosphate + H2O <=> Guanosine 3',5'-bis(diphosphate) + Orthophosphate (R03409, EC 3.6.1.11). Catalysed by exopolyphosphatase: CONPUDRAFT_126580.
  GDP <=> GTP. GTP + Pyruvate <=> GDP + Phosphoenolpyruvate (R00430, EC 2.7.1.40). Catalysed by pyruvate kinase: CONPUDRAFT_148866.
  GTP <=> 3',5'-Cyclic GMP. GTP <=> 3',5'-Cyclic GMP + Diphosphate (R00434, EC 4.6.1.1). Catalysed by adenylate cyclase: CONPUDRAFT_152507.
  Xanthosine 5'-phosphate <=> Xanthosine. Xanthosine 5'-phosphate + H2O <=> Xanthosine + Orthophosphate (R02719, EC 3.1.3.5). Catalysed by 5'-nucleotidase: CONPUDRAFT_118164, CONPUDRAFT_122310.
  Xanthosine <=> Xanthine. Xanthosine + Orthophosphate <=> Xanthine + alpha-D-Ribose 1-phosphate (R02297, EC 2.4.2.1). Catalysed by purine-nucleoside phosphorylase: CONPUDRAFT_106332.
  dGTP <=> dGMP. dGTP + H2O <=> dGMP + Diphosphate (R01855, EC 3.6.1.-). Catalysed by XTP/dITP diphosphohydrolase: CONPUDRAFT_84900.
  Deoxyguanosine <=> dGMP. dGMP + H2O <=> Deoxyguanosine + Orthophosphate (R01968, EC 3.1.3.5, 3.1.3.89). Catalysed by 5'-nucleotidase: CONPUDRAFT_118164, CONPUDRAFT_122310; 5'-deoxynucleotidase: CONPUDRAFT_107006.
  Deoxyguanosine <=> Guanine. Deoxyguanosine + Orthophosphate <=> Guanine + 2-Deoxy-D-ribose 1-phosphate (R01969, EC 2.4.2.1). Catalysed by purine-nucleoside phosphorylase: CONPUDRAFT_106332.
  Dihydrofolate <=> Folate. Dihydrofolate + NAD+ <=> Folate + NADH + H+ (R02235, EC 1.5.1.3). Catalysed by dihydrofolate reductase: CONPUDRAFT_95552.
  Folate <=> Tetrahydrofolate. Tetrahydrofolate + 2 NAD+ <=> Folate + 2 NADH + 2 H+ (R00937, EC 1.5.1.3). Catalysed by dihydrofolate reductase: CONPUDRAFT_95552.
  5,10-Methylenetetrahydrofolate <=> 5-Methyltetrahydrofolate. 5-Methyltetrahydrofolate + NADP+ <=> 5,10-Methylenetetrahydrofolate + NADPH + H+ (R01224, EC 1.5.1.53). Catalysed by methylenetetrahydrofolate reductase (NADPH): CONPUDRAFT_117110, CONPUDRAFT_59824.
  Folinic acid <=> 5,10-Methenyltetrahydrofolate. ATP + Folinic acid + H+ <=> ADP + Orthophosphate + 5,10-Methenyltetrahydrofolate (R02301, EC 6.3.3.2). Catalysed by 5-formyltetrahydrofolate cyclo-ligase: CONPUDRAFT_61165.
  Tetrahydrofolate <=> 10-Formyltetrahydrofolate. L-Methionyl-tRNA + 10-Formyltetrahydrofolate <=> Tetrahydrofolate + N-Formylmethionyl-tRNA (R03940, EC 2.1.2.9). Catalysed by methionyl-tRNA formyltransferase: CONPUDRAFT_128282, CONPUDRAFT_156553.
  Tetrahydrofolate <=> 5,10-Methenyltetrahydrofolate. 5'-Phosphoribosylglycinamide + 5,10-Methenyltetrahydrofolate + H2O <=> 5'-Phosphoribosyl-N-formylglycinamide + Tetrahydrofolate (R04326, EC 2.1.2.2). Catalysed by phosphoribosylglycinamide formyltransferase: CONPUDRAFT_133526.
  Folate <=> Tetrahydrofolate. Tetrahydrofolate + 2 NADP+ <=> Folate + 2 NADPH + 2 H+ (R00940, EC 1.5.1.3). Catalysed by dihydrofolate reductase: CONPUDRAFT_95552.
  Dihydrofolate <=> Folate. Dihydrofolate + NADP+ <=> Folate + NADPH + H+ (R02236, EC 1.5.1.3). Catalysed by dihydrofolate reductase: CONPUDRAFT_95552.
  Thiosulfate <=> Sulfite. Thiosulfate + Cyanide ion <=> Sulfite + Thiocyanate (R01931, EC 2.8.1.1). Catalysed by thiosulfate/3-mercaptopyruvate sulfurtransferase: CONPUDRAFT_80257, CONPUDRAFT_95066.
  Sulfate <=> Adenylyl sulfate. ADP + Sulfate <=> Orthophosphate + Adenylyl sulfate (R00530, EC 2.7.7.5). Catalysed by sulfate adenylyltransferase (ADP) / ATP adenylyltransferase: CONPUDRAFT_136211; sulfate adenylyltransferase (ADP) / adenylylsulfatase: CONPUDRAFT_51437.
  Adenylyl sulfate <=> P1,P4-Bis(5'-adenosyl)tetraphosphate. Adenylyl sulfate + ATP <=> Sulfate + P1,P4-Bis(5'-adenosyl)tetraphosphate (R01618, EC 2.7.7.53). Catalysed by sulfate adenylyltransferase (ADP) / ATP adenylyltransferase: CONPUDRAFT_136211.
  ADP <=> AMP. ADP + H2O <=> AMP + Orthophosphate (R00122, EC 3.6.1.5). Catalysed by Golgi apyrase: CONPUDRAFT_162097.
  AMP <=> Adenosine. ATP + Adenosine <=> ADP + AMP (R00185, EC 2.7.1.20). Catalysed by adenosine kinase: CONPUDRAFT_79406.
  Adenosine <=> Adenine. Adenosine + Orthophosphate <=> Adenine + alpha-D-Ribose 1-phosphate (R01561, EC 2.4.2.1). Catalysed by purine-nucleoside phosphorylase: CONPUDRAFT_106332.
  AMP <=> Adenine. AMP + Diphosphate <=> Adenine + 5-Phospho-alpha-D-ribose 1-diphosphate (R00190, EC 2.4.2.7). Catalysed by adenine phosphoribosyltransferase: CONPUDRAFT_89803.
  P1,P4-Bis(5'-adenosyl)tetraphosphate <=> ADP. ADP + ATP <=> Orthophosphate + P1,P4-Bis(5'-adenosyl)tetraphosphate (R00126, EC 2.7.7.53). Catalysed by sulfate adenylyltransferase (ADP) / ATP adenylyltransferase: CONPUDRAFT_136211.
  ATP <=> 3',5'-Cyclic AMP. ATP <=> 3',5'-Cyclic AMP + Diphosphate (R00089, EC 4.6.1.1). Catalysed by adenylate cyclase: CONPUDRAFT_152507.
  dATP <=> dADP. dATP + Pyruvate <=> dADP + Phosphoenolpyruvate (R01138, EC 2.7.1.40). Catalysed by pyruvate kinase: CONPUDRAFT_148866.
  dADP <=> dAMP. ATP + dAMP <=> ADP + dADP (R01547, EC 2.7.4.3). Catalysed by adenylate kinase: CONPUDRAFT_98659; adenylate kinase: CONPUDRAFT_115065.
  dAMP <=> Deoxyadenosine. dAMP + H2O <=> Deoxyadenosine + Orthophosphate (R02088, EC 3.1.3.5, 3.1.3.89). Catalysed by 5'-nucleotidase: CONPUDRAFT_118164, CONPUDRAFT_122310; 5'-deoxynucleotidase: CONPUDRAFT_107006.
  Deoxyadenosine <=> Deoxyinosine. Deoxyadenosine + H2O <=> Deoxyinosine + Ammonia (R02556, EC 3.5.4.4). Catalysed by adenosine deaminase CECR1: CONPUDRAFT_147682, CONPUDRAFT_62765, CONPUDRAFT_79647.
  Deoxyadenosine <=> Adenine. Deoxyadenosine + Orthophosphate <=> Adenine + 2-Deoxy-D-ribose 1-phosphate (R02557, EC 2.4.2.1). Catalysed by purine-nucleoside phosphorylase: CONPUDRAFT_106332.
  Sulfate <=> Adenylyl sulfate. Adenylyl sulfate + H2O <=> AMP + Sulfate (R00531, EC 3.6.2.1). Catalysed by sulfate adenylyltransferase (ADP) / adenylylsulfatase: CONPUDRAFT_51437.
  Sulfite <=> Sulfate. Sulfite + Oxygen + H2O <=> Sulfate + Hydrogen peroxide (R00533, EC 1.8.3.1). Catalysed by sulfite oxidase: CONPUDRAFT_144054, CONPUDRAFT_70852, CONPUDRAFT_82670.
  Hydrogen sulfide <=> S-Sulfanylglutathione. Hydrogen sulfide + Glutathione + Quinone <=> S-Sulfanylglutathione + Hydroquinone (R11929, EC 1.8.5.8). Catalysed by eukaryotic sulfide quinone oxidoreductase: CONPUDRAFT_139667, CONPUDRAFT_79894.
  1-(5'-Phosphoribosyl)-5-amino-4-imidazolecarboxamide <=> 5-Amino-4-imidazolecarboxyamide. 1-(5'-Phosphoribosyl)-5-amino-4-imidazolecarboxamide + Diphosphate <=> 5-Amino-4-imidazolecarboxyamide + 5-Phospho-alpha-D-ribose 1-diphosphate (R04378, EC 2.4.2.7). Catalysed by adenine phosphoribosyltransferase: CONPUDRAFT_89803.
  Hypoxanthine <=> Deoxyinosine. Deoxyinosine + Orthophosphate <=> Hypoxanthine + 2-Deoxy-D-ribose 1-phosphate (R02748, EC 2.4.2.1). Catalysed by purine-nucleoside phosphorylase: CONPUDRAFT_106332.
  Dimethylallyl diphosphate <=> tRNA containing 6-isopentenyladenosine. Dimethylallyl diphosphate + tRNA adenine <=> Diphosphate + tRNA containing 6-isopentenyladenosine (R01122, EC 2.5.1.75). Catalysed by tRNA dimethylallyltransferase: CONPUDRAFT_98295.
  3-Methyl-2-oxobutanoic acid <=> [Dihydrolipoyllysine-residue (2-methylpropanoyl)transferase] S-(2-methylpropanoyl)dihydrolipoyllysine. 3-Methyl-2-oxobutanoic acid + Enzyme N6-(lipoyl)lysine <=> [Dihydrolipoyllysine-residue (2-methylpropanoyl)transferase] S-(2-methylpropanoyl)dihydrolipoyllysine + CO2 (R01701, EC 1.2.4.4). Catalysed by 2-oxoisovalerate dehydrogenase E1 component subunit beta: CONPUDRAFT_47743.
  2-Oxobutanoate <=> 2-(alpha-Hydroxypropyl)thiamine diphosphate. 2-Oxobutanoate + Thiamin diphosphate <=> 2-(alpha-Hydroxypropyl)thiamine diphosphate + CO2 (R10996, EC 1.2.4.4). Catalysed by 2-oxoisovalerate dehydrogenase E1 component subunit beta: CONPUDRAFT_47743.
  2-(alpha-Hydroxypropyl)thiamine diphosphate <=> Enzyme N6-(S-propyldihydrolipoyl)lysine. 2-(alpha-Hydroxypropyl)thiamine diphosphate + Enzyme N6-(lipoyl)lysine <=> Enzyme N6-(S-propyldihydrolipoyl)lysine + Thiamin diphosphate (R10997, EC 1.2.4.4). Catalysed by 2-oxoisovalerate dehydrogenase E1 component subunit beta: CONPUDRAFT_47743.
  (S)-3-Methyl-2-oxopentanoic acid <=> [Dihydrolipoyllysine-residue (2-methylpropanoyl)transferase] S-(2-methylbutanoyl)dihydrolipoyllysine. (S)-3-Methyl-2-oxopentanoic acid + Enzyme N6-(lipoyl)lysine <=> [Dihydrolipoyllysine-residue (2-methylpropanoyl)transferase] S-(2-methylbutanoyl)dihydrolipoyllysine + CO2 (R04225, EC 1.2.4.4). Catalysed by 2-oxoisovalerate dehydrogenase E1 component subunit beta: CONPUDRAFT_47743.

This pathway is Metabolic pathways - Coniophora puteana.
KEGG pathway cput01100
